Organism: Vibrio vulnificus
Category: Metabolite Pathway / Metabolic
Propagated by homology from SMP0653498

Description:
The metabolism of 1-Acyl-sn-glycero-3-phosphoethanolamine compounds represents a tightly coordinated sequence of biosynthetic and degradative processes that connect lipid metabolism with central carbon pathways such as glycolysis. The pathway typically begins with the formation of glycerol 3-phosphate, generated through the NADPH-dependent reduction of dihydroxyacetone phosphate (DHAP) by glycerol-3-phosphate dehydrogenase, linking the lipid pathway to glycolytic intermediates. This glycerol 3-phosphate then serves as a foundational scaffold for phospholipid biosynthesis. In the first acylation step, glycerol-3-phosphate acyltransferase transfers an acyl group from a corresponding acyl-CoA (such as lauroyl-, myristoyl-, or palmitoyl-CoA) to the sn-1 position, producing a lysophosphatidic acid (LysoPA) species. A second acyl chain, typically unsaturated, is added at the sn-2 position by 1-acylglycerol-3-phosphate O-acyltransferase, forming a fully acylated phosphatidic acid (PA). This PA is then activated by CDP-diglyceride synthetase using cytidine triphosphate (CTP) to yield CDP-diacylglycerol (CDP-DG), a key intermediate in the biosynthesis of phospholipids. Through the action of phosphatidylserine synthase, L-serine is incorporated to form phosphatidylserine (PS), which is subsequently decarboxylated by phosphatidylserine decarboxylase to produce phosphatidylethanolamine (PE). This PE can then undergo N-acylation of its ethanolamine headgroup, catalyzed by phospholipase A1, which transfers an additional acyl group (often saturated) from an acyl-CoA to form 1-Acyl-sn-glycero-3-phosphoethanolamine (N-acyl-PE). At this point, the N-acyl-PE molecule may function as a membrane-associated signaling or structural lipid. However, it can also be routed back into central metabolism. Glycerophosphoryl diester phosphodiesterase hydrolyzes the compound to yield 1-acyl-sn-glycerol 3-phosphate, ethanolamine, and a proton. The liberated ethanolamine is further catabolized by ethanolamine ammonia-lyase, which converts it into acetaldehyde and ammonia. Acetaldehyde is then oxidized by acetaldehyde dehydrogenase in the presence of NAD⁺ and Coenzyme A to form acetyl-CoA, a core metabolic intermediate that feeds directly into the TCA cycle or glycolysis via the acetyl-CoA.

Pathway: 1-Acyl-sn-glycero-3-phosphoglycerol (N-C14:1) metabolism (SMP0681704)